# Nucleotide metabolism - Rodentibacter pneumotropicus
KEGG pathway rpne01232
Organism: Rodentibacter pneumotropicus (Prokaryotes > Bacteria > other Gammaproteobacteria > Rodentibacter)
Projected from a reference pathway through KEGG orthologs, so not all of it need apply to this organism.
Class: Pathway map

[Guanine ribonucleotide biosynthesis, IMP => GDP,GTP (module M00050, partly present)]
1. IMP => Xanthosine 5'-phosphate. IMP + NAD+ + H2O <=> Xanthosine 5'-phosphate + NADH + H+ (R01130, EC 1.1.1.205). Catalysed by IMP dehydrogenase: guaB (NCTC8284_01494).
2. Xanthosine 5'-phosphate => GMP. ATP + Xanthosine 5'-phosphate + Ammonia <=> AMP + Diphosphate + GMP (R01230, EC 6.3.5.2). Catalysed by GMP synthase (glutamine-hydrolysing): guaA_1 (NCTC8284_01490), guaA_2 (NCTC8284_01491). Alternatively: ATP + Xanthosine 5'-phosphate + L-Glutamine + H2O <=> AMP + Diphosphate + GMP + L-Glutamate (R01231, EC 6.3.5.2). Catalysed by GMP synthase (glutamine-hydrolysing): guaA_1, guaA_2.
3. GMP <=> GDP. ATP + GMP <=> ADP + GDP (R00332, EC 2.7.4.8). Catalysed by guanylate kinase: gmk_1 (NCTC8284_03357), gmk_2 (NCTC8284_03358).
4. GDP <=> GTP. Reaction R00330. No gene is listed for this step.

[Deoxyribonucleotide biosynthesis, ADP/GDP/CDP/UDP => dATP/dGTP/dCTP/dUTP (module M00053, partly present)]
1. ADP => dADP. dADP + Thioredoxin disulfide + H2O <=> Thioredoxin + ADP (R02017, EC 1.17.4.1). Catalysed by ribonucleoside-diphosphate reductase alpha chain: nrdA_2 (NCTC8284_01592), nrdA_3 (NCTC8284_01593); ribonucleoside-diphosphate reductase beta chain: nrdB (NCTC8284_01590).
2. dADP <=> dATP. Reaction R01137. No gene is listed for this step.
3. New starting compound: GDP => dGDP. dGDP + Thioredoxin disulfide + H2O <=> GDP + Thioredoxin (R02019, EC 1.17.4.1). Catalysed by ribonucleoside-diphosphate reductase alpha chain: nrdA_2, nrdA_3; ribonucleoside-diphosphate reductase beta chain: nrdB.
4. dGDP <=> dGTP. Reaction R01857. No gene is listed for this step.
5. New starting compound: CDP => dCDP. dCDP + Thioredoxin disulfide + H2O <=> Thioredoxin + CDP (R02024, EC 1.17.4.1). Catalysed by ribonucleoside-diphosphate reductase alpha chain: nrdA_2, nrdA_3; ribonucleoside-diphosphate reductase beta chain: nrdB.
6. dCDP <=> dCTP. Reaction R02326. No gene is listed for this step.
7. New starting compound: UDP <=> dUDP. dUDP + Thioredoxin disulfide + H2O <=> Thioredoxin + UDP (R02018, EC 1.17.4.1). Catalysed by ribonucleoside-diphosphate reductase alpha chain: nrdA_2, nrdA_3; ribonucleoside-diphosphate reductase beta chain: nrdB.
8. dUDP <=> dUTP. Reaction R02331. No gene is listed for this step.

[Adenine ribonucleotide degradation, AMP => Urate (module M00958, partly present)]
1. AMP => IMP. Reaction R00181. No gene is listed for this step.
2. IMP => Inosine. IMP + H2O <=> Inosine + Orthophosphate (R01126, EC 3.1.3.5). Catalysed by 5'/3'-nucleotidase: surE (NCTC8284_00419); 5'-nucleotidase / UDP-sugar diphosphatase: ushA_1 (NCTC8284_03130).
3. From the substrate of step 1: AMP => Adenosine. AMP + H2O <=> Adenosine + Orthophosphate (R00183, EC 3.1.3.5). Catalysed by 5'/3'-nucleotidase: surE; 5'-nucleotidase / UDP-sugar diphosphatase: ushA_1.
4. Adenosine => Inosine. Adenosine + H2O <=> Inosine + Ammonia (R01560, EC 3.5.4.4). Catalysed by purine-nucleoside/S-methyl-5'-thioadenosine phosphorylase / adenosine deaminase: yfiH (NCTC8284_03711).
5. Inosine <=> Hypoxanthine. Inosine + Orthophosphate <=> Hypoxanthine + alpha-D-Ribose 1-phosphate (R01863, EC 2.4.2.1). Catalysed by purine-nucleoside phosphorylase: deoD (NCTC8284_00441); purine-nucleoside/S-methyl-5'-thioadenosine phosphorylase / adenosine deaminase: yfiH.
6. Hypoxanthine => Xanthine. Reaction R01768 or R01769. No gene is listed for this step.
7. Xanthine => Urate. Reaction R02103 or R02107. No gene is listed for this step.

[Adenine ribonucleotide biosynthesis, IMP => ADP,ATP (module M00049, partly present)]
1. IMP => N6-(1,2-Dicarboxyethyl)-AMP. GTP + IMP + L-Aspartate <=> GDP + Orthophosphate + N6-(1,2-Dicarboxyethyl)-AMP (R01135, EC 6.3.4.4). Catalysed by adenylosuccinate synthase: purA_1 (NCTC8284_02580), purA_2 (NCTC8284_02581).
2. N6-(1,2-Dicarboxyethyl)-AMP => AMP. N6-(1,2-Dicarboxyethyl)-AMP <=> Fumarate + AMP (R01083, EC 4.3.2.2). Catalysed by adenylosuccinate lyase: purB_1 (NCTC8284_00759).
3. AMP <=> ADP. ATP + AMP <=> 2 ADP (R00127, EC 2.7.4.3). Catalysed by adenylate kinase: adk_1 (NCTC8284_01081).
4. ADP <=> ATP. Reaction R00331. No gene is listed for this step.

[Pyrimidine ribonucleotide biosynthesis, UMP => UDP/UTP,CDP/CTP (module M00052, partly present)]
1. UMP <=> UDP. ATP + UMP <=> ADP + UDP (R00158, EC 2.7.4.22). Catalysed by uridylate kinase: pyrH_2 (NCTC8284_03762).
2. UDP <=> UTP. Reaction R00156. No gene is listed for this step.
3. UTP => CTP. ATP + UTP + Ammonia <=> ADP + Orthophosphate + CTP (R00571, EC 6.3.4.2). Catalysed by CTP synthase: pyrG (NCTC8284_00981). Alternatively: ATP + UTP + L-Glutamine + H2O <=> ADP + Orthophosphate + CTP + L-Glutamate (R00573, EC 6.3.4.2). Catalysed by CTP synthase: pyrG.
4. CTP <=> CDP. Reaction R00570. No gene is listed for this step.

[Pyrimidine deoxyribonucleotide biosynthesis, UDP => dTTP (module M00938, partly present)]
1. UDP <=> dUDP. Reaction R02018 (nrdA_2, nrdA_3, nrdB), as in step 7 of module M00053.
2. dUDP <=> dUTP. Reaction R02331. No gene is listed for this step.
3. dUTP => dUMP. dUTP + H2O <=> dUMP + Diphosphate (R02100, EC 3.6.1.23). Catalysed by dUTP diphosphatase: dut (NCTC8284_03414).
4. dUMP => dTMP. Reaction R02101 or R06613. No gene is listed for this step.
5. dTMP => dTDP. ATP + dTMP <=> ADP + dTDP (R02094, EC 2.7.4.9). Catalysed by dTMP kinase: tmk (NCTC8284_00259).
6. dTDP <=> dTTP. Reaction R02093. No gene is listed for this step.

[Guanine ribonucleotide degradation, GMP => Urate (module M00959, partly present)]
1. GMP => Guanosine. GMP + H2O <=> Guanosine + Orthophosphate (R01227, EC 3.1.3.5). Catalysed by 5'/3'-nucleotidase: surE; 5'-nucleotidase / UDP-sugar diphosphatase: ushA_1.
2. Guanosine <=> Guanine. Guanosine + Orthophosphate <=> Guanine + alpha-D-Ribose 1-phosphate (R02147, EC 2.4.2.1). Catalysed by purine-nucleoside phosphorylase: deoD; purine-nucleoside/S-methyl-5'-thioadenosine phosphorylase / adenosine deaminase: yfiH.
3. Guanine => Xanthine. Reaction R01676. No gene is listed for this step.
4. Xanthine => Urate. Reaction R02103 or R02107. No gene is listed for this step.

[Further reactions]
  Adenine <=> AMP. AMP + Diphosphate <=> Adenine + 5-Phospho-alpha-D-ribose 1-diphosphate (R00190, EC 2.4.2.7). Catalysed by adenine phosphoribosyltransferase: apt (NCTC8284_02772).
  Hypoxanthine => IMP. IMP + Diphosphate <=> Hypoxanthine + 5-Phospho-alpha-D-ribose 1-diphosphate (R01132, EC 2.4.2.8). Catalysed by hypoxanthine phosphoribosyltransferase: hpt (NCTC8284_01574).
  dGTP => Deoxyguanosine. dGTP + H2O <=> Deoxyguanosine + Triphosphate (R01856, EC 3.1.5.1). Catalysed by dGTPase: dgt_2 (NCTC8284_02142).
  dGMP => Deoxyguanosine. dGMP + H2O <=> Deoxyguanosine + Orthophosphate (R01968, EC 3.1.3.5, 3.1.3.89). Catalysed by 5'/3'-nucleotidase: surE; 5'-deoxynucleotidase: yfbR_1 (NCTC8284_02661); 5'-nucleotidase / UDP-sugar diphosphatase: ushA_1.
  Deoxyguanosine <=> Guanine. Deoxyguanosine + Orthophosphate <=> Guanine + 2-Deoxy-D-ribose 1-phosphate (R01969, EC 2.4.2.1). Catalysed by purine-nucleoside phosphorylase: deoD.
  Guanine => GMP. GMP + Diphosphate <=> Guanine + 5-Phospho-alpha-D-ribose 1-diphosphate (R01229, EC 2.4.2.22, 2.4.2.8). Catalysed by hypoxanthine phosphoribosyltransferase: hpt; xanthine phosphoribosyltransferase: gpt_1 (NCTC8284_00368).
  dGMP <=> dGDP. ATP + dGMP <=> ADP + dGDP (R02090, EC 2.7.4.8). Catalysed by guanylate kinase: gmk_1, gmk_2.
  Uracil => UMP. UMP + Diphosphate <=> Uracil + 5-Phospho-alpha-D-ribose 1-diphosphate (R00966, EC 2.4.2.9). Catalysed by uracil phosphoribosyltransferase: upp (NCTC8284_03379); pyrimidine operon attenuation protein / uracil phosphoribosyltransferase: pyrR (NCTC8284_00252).
  UMP => Uridine. UMP + H2O <=> Uridine + Orthophosphate (R00963, EC 3.1.3.5). Catalysed by 5'/3'-nucleotidase: surE; 5'-nucleotidase / UDP-sugar diphosphatase: ushA_1.
  Uridine => UMP. ATP + Uridine <=> ADP + UMP (R00964, EC 2.7.1.48). Catalysed by uridine kinase: udk (NCTC8284_03211).
  Uridine => UMP. GTP + Uridine <=> GDP + UMP (R00968, EC 2.7.1.48). Catalysed by uridine kinase: udk.
  Uridine <=> Uracil. Uridine + Orthophosphate <=> Uracil + alpha-D-Ribose 1-phosphate (R01876, EC 2.4.2.3). Catalysed by uridine phosphorylase: udp (NCTC8284_00120).
  CMP => Cytidine. CMP + H2O <=> Cytidine + Orthophosphate (R00511, EC 3.1.3.5). Catalysed by 5'/3'-nucleotidase: surE; 5'-nucleotidase / UDP-sugar diphosphatase: ushA_1.
  Cytidine => CMP. ATP + Cytidine <=> ADP + CMP (R00513, EC 2.7.1.48). Catalysed by uridine kinase: udk.
  CMP <=> CDP. ATP + CMP <=> ADP + CDP (R00512, EC 2.7.4.25). Catalysed by CMP/dCMP kinase: cmk (NCTC8284_01679).
  Cytidine => CMP. GTP + Cytidine <=> GDP + CMP (R00517, EC 2.7.1.48). Catalysed by uridine kinase: udk.
  Cytidine => Uridine. Cytidine + H2O <=> Uridine + Ammonia (R01878, EC 3.5.4.5). Catalysed by cytidine deaminase: cdd (NCTC8284_02255).
  dUMP => dUDP. ATP + dUMP <=> ADP + dUDP (R02098, EC 2.7.4.9). Catalysed by dTMP kinase: tmk.
  dUMP => Deoxyuridine. dUMP + H2O <=> Deoxyuridine + Orthophosphate (R02102, EC 3.1.3.5, 3.1.3.89). Catalysed by 5'/3'-nucleotidase: surE; 5'-deoxynucleotidase: yfbR_1; 5'-nucleotidase / UDP-sugar diphosphatase: ushA_1.
  Deoxyuridine => dUMP. ATP + Deoxyuridine <=> ADP + dUMP (R02099, EC 2.7.1.21). Catalysed by thymidine kinase: tdk (NCTC8284_03790).
  dCMP => Deoxycytidine. dCMP + H2O <=> Deoxycytidine + Orthophosphate (R01664, EC 3.1.3.5, 3.1.3.89). Catalysed by 5'/3'-nucleotidase: surE; 5'-deoxynucleotidase: yfbR_1; 5'-nucleotidase / UDP-sugar diphosphatase: ushA_1.
  dCMP <=> dCDP. ATP + dCMP <=> ADP + dCDP (R01665, EC 2.7.4.25). Catalysed by CMP/dCMP kinase: cmk.
  Deoxycytidine => Deoxyuridine. Deoxycytidine + H2O <=> Deoxyuridine + Ammonia (R02485, EC 3.5.4.5). Catalysed by cytidine deaminase: cdd.
  dCTP => dUTP. dCTP + H2O <=> dUTP + Ammonia (R02325, EC 3.5.4.13). Catalysed by dCTP deaminase: dcd (NCTC8284_03212).
  dTMP => Thymidine. dTMP + H2O <=> Thymidine + Orthophosphate (R01569, EC 3.1.3.5, 3.1.3.89). Catalysed by 5'/3'-nucleotidase: surE; 5'-deoxynucleotidase: yfbR_1; 5'-nucleotidase / UDP-sugar diphosphatase: ushA_1.
  Thymidine => dTMP. ATP + Thymidine <=> ADP + dTMP (R01567, EC 2.7.1.21). Catalysed by thymidine kinase: tdk.
  dTTP => dTMP. dTTP + H2O <=> dTMP + Diphosphate (R11323, EC 3.6.1.9). Catalysed by nucleoside triphosphate diphosphatase: mazG_1 (NCTC8284_00085).
  Adenosine <=> Adenine. Adenosine + Orthophosphate <=> Adenine + alpha-D-Ribose 1-phosphate (R01561, EC 2.4.2.1). Catalysed by purine-nucleoside phosphorylase: deoD; purine-nucleoside/S-methyl-5'-thioadenosine phosphorylase / adenosine deaminase: yfiH.
  Xanthine => Xanthosine 5'-phosphate. Xanthosine 5'-phosphate + Diphosphate <=> Xanthine + 5-Phospho-alpha-D-ribose 1-diphosphate (R02142, EC 2.4.2.22, 2.4.2.8). Catalysed by hypoxanthine phosphoribosyltransferase: hpt; xanthine phosphoribosyltransferase: gpt_1.
  Xanthosine 5'-phosphate => Xanthosine. Xanthosine 5'-phosphate + H2O <=> Xanthosine + Orthophosphate (R02719, EC 3.1.3.5). Catalysed by 5'/3'-nucleotidase: surE; 5'-nucleotidase / UDP-sugar diphosphatase: ushA_1.
  Xanthosine <=> Xanthine. Xanthosine + Orthophosphate <=> Xanthine + alpha-D-Ribose 1-phosphate (R02297, EC 2.4.2.1). Catalysed by purine-nucleoside phosphorylase: deoD.
  ATP => AMP. ATP + H2O <=> AMP + Diphosphate (R00087, EC 3.6.1.9). Catalysed by nucleoside triphosphate diphosphatase: mazG_1.
  ATP => dATP. ATP + Formate <=> dATP + CO2 + H2O (R11634, EC 1.1.98.6). Catalysed by ribonucleoside-triphosphate reductase (formate): nrdD_1 (NCTC8284_03204).
  GTP => GMP. GTP + H2O <=> GMP + Diphosphate (R00426, EC 3.6.1.9). Catalysed by nucleoside triphosphate diphosphatase: mazG_1.
  GTP => dGTP. GTP + Formate <=> dGTP + CO2 + H2O (R11633, EC 1.1.98.6). Catalysed by ribonucleoside-triphosphate reductase (formate): nrdD_1.
  UTP => UMP. UTP + H2O <=> UMP + Diphosphate (R00662, EC 3.6.1.9). Catalysed by nucleoside triphosphate diphosphatase: mazG_1.
  UTP => dUTP. UTP + Formate <=> dUTP + CO2 + H2O (R11635, EC 1.1.98.6). Catalysed by ribonucleoside-triphosphate reductase (formate): nrdD_1.
  CTP => CMP. CTP + H2O <=> CMP + Diphosphate (R00515, EC 3.6.1.9). Catalysed by nucleoside triphosphate diphosphatase: mazG_1.
  CTP => dCTP. CTP + Formate <=> dCTP + CO2 + H2O (R11636, EC 1.1.98.6). Catalysed by ribonucleoside-triphosphate reductase (formate): nrdD_1.
  XTP => Xanthosine 5'-phosphate. XTP + H2O <=> Xanthosine 5'-phosphate + Diphosphate (R02720, EC 3.6.1.66). Catalysed by XTP/dITP diphosphohydrolase: NCTC8284_03495.
  dITP => 2'-Deoxyinosine 5'-phosphate. dITP + H2O <=> 2'-Deoxyinosine 5'-phosphate + Diphosphate (R03531, EC 3.6.1.66). Catalysed by XTP/dITP diphosphohydrolase: NCTC8284_03495.
  2'-Deoxyinosine 5'-phosphate => Deoxyinosine. 2'-Deoxyinosine 5'-phosphate + H2O <=> Deoxyinosine + Orthophosphate (R12958, EC 3.1.3.5, 3.1.3.89). Catalysed by 5'/3'-nucleotidase: surE; 5'-deoxynucleotidase: yfbR_1; 5'-nucleotidase / UDP-sugar diphosphatase: ushA_1.
  Deoxyinosine <=> Hypoxanthine. Deoxyinosine + Orthophosphate <=> Hypoxanthine + 2-Deoxy-D-ribose 1-phosphate (R02748, EC 2.4.2.1). Catalysed by purine-nucleoside phosphorylase: deoD.
  dAMP <=> dADP. ATP + dAMP <=> ADP + dADP (R01547, EC 2.7.4.3). Catalysed by adenylate kinase: adk_1.
  dAMP => Deoxyadenosine. dAMP + H2O <=> Deoxyadenosine + Orthophosphate (R02088, EC 3.1.3.5, 3.1.3.89). Catalysed by 5'/3'-nucleotidase: surE; 5'-deoxynucleotidase: yfbR_1; 5'-nucleotidase / UDP-sugar diphosphatase: ushA_1.
  Deoxyadenosine <=> Adenine. Deoxyadenosine + Orthophosphate <=> Adenine + 2-Deoxy-D-ribose 1-phosphate (R02557, EC 2.4.2.1). Catalysed by purine-nucleoside phosphorylase: deoD.
